One subsystem of C_symbiosum (DriesClose/Validation-PaRMMoSaHN), a genome-scale metabolic model of an organism or community that the file does not name: 34 reactions and 11 genes.

- D-fructose-1-phosphate ⇌ Glycerone-phosphate + D-Glyceraldehyde in the cytosol. D-Fructose 1-phosphate D-glyceraldehyde-3-phosphate-lyase (EC 4.1.2.13, 4.1.2.7), encoded by NOEMGP_08645 or NOEMGP_14735.
- D-fructose-1,6-bisphosphate ⇌ Glycerone-phosphate + Glyceraldehyde3-phosphate in the cytosol. D-fructose-1,6-bisphosphate D-glyceraldehyde-3-phosphate-lyase (glycerone-phosphate-forming) (EC 4.1.2.13, 4.1.2.7), encoded by NOEMGP_08645 or NOEMGP_14735.
- Sedoheptulose 1,7-bisphosphate ⇌ Glycerone-phosphate + D-Erythrose4-phosphate in the cytosol. Sedoheptulose 1,7-bisphosphate D-glyceraldehyde-3-phosphate-lyase (EC 4.1.2.13, 4.1.2.7), encoded by NOEMGP_08645 or NOEMGP_14735.
- 1,6-di-O-phosphonato-beta-D-fructofuranose ⇌ Glycerone-phosphate + Glyceraldehyde3-phosphate in the cytosol. beta-D-fructose-1,6-bisphosphate D-glyceraldehyde-3-phosphate-lyase (glycerone-phosphate-forming) (EC 4.1.2.13, 4.1.2.7), encoded by NOEMGP_08645 or NOEMGP_14735.
- D-fructose-6-phosphate + Glyceraldehyde3-phosphate ⇌ D-Xylulose5-phosphate + D-Erythrose4-phosphate in the cytosol. D-Fructose 6-phosphate:D-glyceraldehyde-3-phosphate glycolaldehyde transferase (EC 2.2.1.1), encoded by NOEMGP_13215.
- D-Ribulose5-phosphate ⇌ D-Xylulose5-phosphate in the cytosol. D-Ribulose-5-phosphate 3-epimerase (EC 5.1.3.1), encoded by NOEMGP_01975.
- Glyceraldehyde3-phosphate + Sedoheptulose7-phosphate ⇌ ribose-5-phosphate + D-Xylulose5-phosphate in the cytosol. Sedoheptulose-7-phosphate:D-glyceraldehyde-3-phosphate glycolaldehyde transferase (EC 2.2.1.1), encoded by NOEMGP_13215.
- ribose-5-phosphate ⇌ D-Ribulose5-phosphate in the cytosol. D-ribose-5-phosphate aldose-ketose-isomerase (EC 5.3.1.6), encoded by NOEMGP_11265.
- alpha-D-Ribose 5-phosphate ⇌ D-Ribulose5-phosphate in the cytosol. D-ribose-5-phosphate aldose-ketose-isomerase (EC 5.3.1.6), encoded by NOEMGP_11265.
- ribose-5-phosphate + Aminofructose 6-phosphate ⇌ Sedoheptulose7-phosphate + Iminoerythrose 4-phosphate in the cytosol. sedoheptulose-7-phosphate:D-glyceraldehyde-3-phosphate glycolaldehydetransferase (EC 2.2.1.1), encoded by NOEMGP_13215.
- Glyceraldehyde3-phosphate + Sedoheptulose7-phosphate ⇌ D-fructose-6-phosphate + D-Erythrose4-phosphate in the cytosol. sedoheptulose-7-phosphate:D-glyceraldehyde-3-phosphate glyceronetransferase (EC 2.2.1.2), encoded by NOEMGP_05525 or NOEMGP_07840 or NOEMGP_13010.
- ATP + D-fructose-6-phosphate → H+ + ADP + D-fructose-1,6-bisphosphate in the cytosol. ATP:D-fructose-6-phosphate 1-phosphotransferase (EC 2.7.1.11), encoded by NOEMGP_12630 or NOEMGP_18635.
- CTP + D-fructose-6-phosphate → H+ + CDP + D-fructose-1,6-bisphosphate in the cytosol. CTP:D-fructose-6-phosphate 1-phosphotransferase (EC 2.7.1.11), encoded by NOEMGP_12630 or NOEMGP_18635.
- UTP + D-fructose-6-phosphate → H+ + UDP + D-fructose-1,6-bisphosphate in the cytosol. UTP:D-fructose-6-phosphate 1-phosphotransferase (EC 2.7.1.11), encoded by NOEMGP_12630 or NOEMGP_18635.
- ITP + D-fructose-6-phosphate → H+ + IDP + D-fructose-1,6-bisphosphate in the cytosol. ITP:D-fructose-6-phosphate 1-phosphotransferase (EC 2.7.1.11), encoded by NOEMGP_12630 or NOEMGP_18635.
- Glyceraldehyde3-phosphate + 6-O-phosphonato-beta-D-fructofuranose ⇌ D-Xylulose5-phosphate + D-Erythrose4-phosphate in the cytosol. beta-D-Fructose 6-phosphate:D-glyceraldehyde-3-phosphate glycolaldehyde transferase (EC 2.2.1.1), encoded by NOEMGP_13215.
- TPP + D-Xylulose5-phosphate ⇌ Glyceraldehyde3-phosphate + 2-(1,2-Dihydroxyethyl)-TPP in the cytosol. D-xylulose-5-phosphate:thiamin diphosphate glycolaldehydetransferase (EC 2.2.1.1), encoded by NOEMGP_13215.
- Glyceraldehyde3-phosphate + Sedoheptulose7-phosphate ⇌ D-Xylulose5-phosphate + alpha-D-Ribose 5-phosphate in the cytosol. Sedoheptulose-7-phosphate:D-glyceraldehyde-3-phosphate glycolaldehyde transferase (EC 2.2.1.1), encoded by NOEMGP_13215.
- Aminofructose 6-phosphate + alpha-D-Ribose 5-phosphate ⇌ Sedoheptulose7-phosphate + Iminoerythrose 4-phosphate in the cytosol. sedoheptulose-7-phosphate:D-glyceraldehyde-3-phosphate glycolaldehydetransferase (EC 2.2.1.1), encoded by NOEMGP_13215.
- ATP + Sedoheptulose7-phosphate → H+ + ADP + Sedoheptulose 1,7-bisphosphate in the cytosol. ATP:Sedoheptulose 7-phosphate 1-phosphotransferase (EC 2.7.1.11), encoded by NOEMGP_12630 or NOEMGP_18635.
- CTP + Sedoheptulose7-phosphate → H+ + CDP + Sedoheptulose 1,7-bisphosphate in the cytosol. CTP:Sedoheptulose 7-phosphate 1-phosphotransferase (EC 2.7.1.11), encoded by NOEMGP_12630 or NOEMGP_18635.
- UTP + Sedoheptulose7-phosphate → H+ + UDP + Sedoheptulose 1,7-bisphosphate in the cytosol. UTP:Sedoheptulose 7-phosphate 1-phosphotransferase (EC 2.7.1.11), encoded by NOEMGP_12630 or NOEMGP_18635.
- ITP + Sedoheptulose7-phosphate → H+ + IDP + Sedoheptulose 1,7-bisphosphate in the cytosol. ITP:Sedoheptulose 7-phosphate 1-phosphotransferase (EC 2.7.1.11), encoded by NOEMGP_12630 or NOEMGP_18635.
- TPP + Sedoheptulose7-phosphate ⇌ ribose-5-phosphate + 2-(1,2-Dihydroxyethyl)-TPP in the cytosol. D-Sedoheptulose-7-phosphate:thiamin diphosphate glycolaldehydetransferase (EC 2.2.1.1), encoded by NOEMGP_13215.
- TPP + Sedoheptulose7-phosphate ⇌ 2-(1,2-Dihydroxyethyl)-TPP + alpha-D-Ribose 5-phosphate in the cytosol. D-Sedoheptulose-7-phosphate:thiamin diphosphate glycolaldehydetransferase (EC 2.2.1.1), encoded by NOEMGP_13215.
- ATP + D-Tagatose 6-phosphate → H+ + ADP + D-Tagatose 1,6-biphosphate in the cytosol. ATP:D-tagatose-6-phosphate 1-phosphotransferase (EC 2.7.1.11), encoded by NOEMGP_07300 or NOEMGP_12630 or NOEMGP_18635.
- CTP + D-Tagatose 6-phosphate → H+ + CDP + D-Tagatose 1,6-biphosphate in the cytosol. CTP:D-Tagatose 6-phosphate 1-phosphotransferase (EC 2.7.1.11), encoded by NOEMGP_12630 or NOEMGP_18635.
- UTP + D-Tagatose 6-phosphate → H+ + UDP + D-Tagatose 1,6-biphosphate in the cytosol. UTP:D-Tagatose 6-phosphate 1-phosphotransferase (EC 2.7.1.11), encoded by NOEMGP_12630 or NOEMGP_18635.
- ITP + D-Tagatose 6-phosphate → H+ + IDP + D-Tagatose 1,6-biphosphate in the cytosol. ITP:D-Tagatose 6-phosphate 1-phosphotransferase (EC 2.7.1.11), encoded by NOEMGP_12630 or NOEMGP_18635.
- CTP + 6-O-phosphonato-beta-D-fructofuranose → H+ + CDP + 1,6-di-O-phosphonato-beta-D-fructofuranose in the cytosol. CTP:D-fructose-6-phosphate 1-phosphotransferase (EC 2.7.1.11), encoded by NOEMGP_12630 or NOEMGP_18635.
- UTP + 6-O-phosphonato-beta-D-fructofuranose → H+ + UDP + 1,6-di-O-phosphonato-beta-D-fructofuranose in the cytosol. UTP:D-fructose-6-phosphate 1-phosphotransferase (EC 2.7.1.11), encoded by NOEMGP_12630 or NOEMGP_18635.
- ITP + 6-O-phosphonato-beta-D-fructofuranose → H+ + IDP + 1,6-di-O-phosphonato-beta-D-fructofuranose in the cytosol. ITP:D-fructose-6-phosphate 1-phosphotransferase (EC 2.7.1.11), encoded by NOEMGP_12630 or NOEMGP_18635.
- ATP + 6-O-phosphonato-beta-D-fructofuranose → H+ + ADP + 1,6-di-O-phosphonato-beta-D-fructofuranose in the cytosol. ATP:D-fructose-6-phosphate 1-phosphotransferase (EC 2.7.1.11), encoded by NOEMGP_12630 or NOEMGP_18635.
- L-ribulose-5-phosphate ⇌ L-Xylulose 5-phosphate in the cytosol. Ribulose Phosphate 3 Epimerase (EC 5.1.3.1), encoded by NOEMGP_01975.

Subsystem: formaldehyde assimilation II (assimilatory RuMP Cycle)